# Arginine biosynthesis - Aeromonas sp. ASNIH5
KEGG pathway aes00220
Organism: Aeromonas sp. ASNIH5 (Prokaryotes > Bacteria > other Gammaproteobacteria > Aeromonas)
Derived from the reference map by orthology, which does not show that the pathway is active here.
Only part of this genome's gene assignments is listed here.
Class: Metabolism > Amino acid metabolism

Ornithine biosynthesis, glutamate => ornithine (module M00028, complete in this genome):
Step 1: L-Glutamate => N-Acetyl-L-glutamate. Reaction R00259.
Step 2: N-Acetyl-L-glutamate => N-Acetyl-L-glutamate 5-phosphate. ATP + N-Acetyl-L-glutamate <=> ADP + N-Acetyl-L-glutamate 5-phosphate (R02649, EC 2.7.2.8). Catalysed by acetylglutamate kinase: argB (C2U30_10820).
Step 3: N-Acetyl-L-glutamate 5-phosphate => N-Acetyl-L-glutamate 5-semialdehyde. Reaction R03443.
Step 4: N-Acetyl-L-glutamate 5-semialdehyde => N-Acetylornithine. N-Acetylornithine + 2-Oxoglutarate <=> N-Acetyl-L-glutamate 5-semialdehyde + L-Glutamate (R02283, EC 2.6.1.11). Catalysed by acetylornithine/N-succinyldiaminopimelate aminotransferase: C2U30_07865.
Step 5: N-Acetylornithine => L-Ornithine. N-Acetylornithine + H2O <=> Acetate + L-Ornithine (R00669, EC 3.5.1.16). Catalysed by acetylornithine deacetylase: C2U30_10830.

Arginine biosynthesis, ornithine => arginine (module M00844, complete in this genome):
Step 1: Carbamoyl phosphate + L-Ornithine => L-Citrulline. Carbamoyl phosphate + L-Ornithine <=> Orthophosphate + L-Citrulline (R01398, EC 2.1.3.3). Catalysed by ornithine carbamoyltransferase: C2U30_10815.
Step 2: L-Citrulline + L-Aspartate => N-(L-Arginino)succinate. ATP + L-Citrulline + L-Aspartate <=> AMP + Diphosphate + N-(L-Arginino)succinate (R01954, EC 6.3.4.5). Catalysed by argininosuccinate synthase: C2U30_10810.
Step 3: N-(L-Arginino)succinate => L-Arginine + Fumarate. N-(L-Arginino)succinate <=> Fumarate + L-Arginine (R01086, EC 4.3.2.1). Catalysed by argininosuccinate lyase: C2U30_10805.

Ornithine-ammonia cycle (module M00978, partly present):
Step 1: Ammonia => L-Glutamine. ATP + L-Glutamate + Ammonia <=> ADP + Orthophosphate + L-Glutamine (R00253, EC 6.3.1.2). Catalysed by glutamine synthetase: C2U30_13235, glnA (C2U30_15655).
Step 2: L-Glutamine => Carbamoyl phosphate. 2 ATP + L-Glutamine + HCO3- + H2O <=> 2 ADP + Orthophosphate + L-Glutamate + Carbamoyl phosphate (R00575, EC 6.3.5.5). Catalysed by carbamoyl-phosphate synthase large subunit: carB (C2U30_00565); carbamoyl-phosphate synthase small subunit: C2U30_00560.
Step 3: Carbamoyl phosphate => L-Citrulline. Reaction R01398 (C2U30_10815), as in step 1 of module M00844.
Step 4: L-Citrulline => N-(L-Arginino)succinate. Reaction R01954 (C2U30_10810), as in step 2 of module M00844.
Step 5: N-(L-Arginino)succinate => L-Arginine. Reaction R01086 (C2U30_10805), as in step 3 of module M00844.
Step 6: L-Arginine => CO2 + Ammonia. Reaction R13308.

Further reactions:
- N-Acetyl-L-citrulline => L-Citrulline. N-Acetyl-L-citrulline + H2O <=> Acetate + L-Citrulline (R09107, EC 3.5.1.16). Catalysed by acetylornithine deacetylase: C2U30_10830.
- L-Glutamate <=> Ammonia. L-Glutamate + NAD+ + H2O <=> 2-Oxoglutarate + Ammonia + NADH + H+ (R00243, EC 1.4.1.2). Catalysed by glutamate dehydrogenase: C2U30_02590.
- Ammonia <=> Carbamoyl phosphate. ATP + Ammonia + HCO3- <=> ADP + Carbamoyl phosphate + H2O (R00150, EC 2.7.2.2). Catalysed by carbamate kinase: arcC (C2U30_12985).
- L-Glutamate <=> Ammonia. L-Glutamate + NADP+ + H2O <=> 2-Oxoglutarate + Ammonia + NADPH + H+ (R00248, EC 1.4.1.4). Catalysed by glutamate dehydrogenase (NADP+): C2U30_05925.
- L-Arginine <=> L-Citrulline. L-Arginine + H2O <=> L-Citrulline + Ammonia (R00552, EC 3.5.3.6). Catalysed by arginine deiminase: arcA (C2U30_12990).
- L-Glutamine => Ammonia. L-Glutamine + H2O <=> L-Glutamate + Ammonia (R00256, EC 3.5.1.2, 6.3.5.5). Catalysed by glutaminase: C2U30_09755; carbamoyl-phosphate synthase large subunit: carB; carbamoyl-phosphate synthase small subunit: C2U30_00560.
- 2-Oxoglutarate => L-Glutamate. L-Alanine + 2-Oxoglutarate <=> Pyruvate + L-Glutamate (R00258, EC 2.6.1.2). Catalysed by alanine-synthesizing transaminase: C2U30_05330.
- 2-Oxoglutarate => L-Glutamate. L-Aspartate + 2-Oxoglutarate <=> Oxaloacetate + L-Glutamate (R00355, EC 2.6.1.1). Catalysed by aspartate aminotransferase: C2U30_00240.

Modules complete in this genome:
- Ornithine biosynthesis, glutamate => ornithine (M00028)
- Arginine biosynthesis, ornithine => arginine (M00844)
